One subsystem of blankName (saracardoso/Metabolic_Models), a genome-scale metabolic model of Homo sapiens: 15 reactions and 45 genes.

- 5-formiminotetrahydrofolate + glutamate => H+ + N-formimino-L-glutamate + THF in the cytosol. MAR04658 (EC 2.1.2.5), encoded by FTCD. PMID 10773664, 13672973, 14697341, 15272307, 7050870, 9677387. Closed in the default model.
- 4-aminobutyrate + ATP + histidine => AMP + H+ + homocarnosine + PPi in the cytosol. Formation of homocarnosine (EC 6.3.2.11), encoded by CARNS1. PMID 448355, 487087. Closed in the default model.
- H2O + homocarnosine => 4-aminobutyrate + histidine in the cytosol. Hydrolysis of homocarnosine (EC 3.4.13.18, 3.4.13.20), encoded by CNDP2 or CNDP1. PMID 2334521, 4026801.
- H+ + histidine => CO2 + histamine in the cytosol. MAR04428 (EC 4.1.1.22, 4.1.1.28), encoded by DDC or HDC. PMID 11513473, 6778871.
- histamine + SAM => H+ + N-methylhistamine + SAH in the cytosol. MAR04429 (EC 2.1.1.8), encoded by HNMT.
- H2O + N-methylhistamine + O2 => H+ + H2O2 + methylimidazole-acetaldehyde + NH3 in the cytosol. MAR04430 (EC 1.4.3.4), encoded by AOC1 or MAOB or AOC3 or AOC2 or MAOA.
- H2O + methylimidazole-acetaldehyde + NAD+ => 2 H+ + methylimidazoleacetic acid + NADH in the cytosol. MAR04431 (EC 1.2.1.5), encoded by ALDH3B1 or ALDH3A1 or ALDH3B2 or ALDH1A3.
- H2O + histamine + O2 => H+ + H2O2 + imidazole-4-acetaldehyde + NH3 in the cytosol. MAR08783 (EC 1.4.3.6, 1.4.3.21, 1.4.3.22), encoded by AOC1 or AOC3 or AOC2.
- H2O + imidazole-4-acetaldehyde + NAD+ => 2 H+ + imidazole-4-acetate + NADH in the cytosol. MAR08784 (EC 1.2.1.3), encoded by ALDH3A2 or ALDH2 or ALDH1B1 or ALDH9A1 or ALDH7A1.
- histidine => H+ + NH3 + urocanate in the cytosol. MAR04437 (EC 4.3.1.3), encoded by HAL. PMID 9432011.
- H2O + urocanate => 4-imidazolone-5-propanoate in the cytosol. MAR04712 (EC 4.2.1.49), encoded by UROC1. PMID 14702039. Closed in the default model.
- 4-imidazolone-5-propanoate + H2O => H+ + N-formimino-L-glutamate in the cytosol. MAR04660 (EC 3.5.2.7), encoded by AMDHD1. PMID 13739526, 13914653. Closed in the default model.
- histidine + SAM <=> H+ + SAH + 3-Methylhistidine in the cytosol. Formation of Methyl-Histidine (EC 2.1.1.-), no gene assigned. PMID 21962087.
- acetyl-CoA + S-[2-carboxy-1-(1H-imidazol-4-yl)ethyl]-L-cysteine => CoA + H+ + N-acetyl-S-[2-carboxy-1-(1H-imidazol-4-yl)ethyl]-L-cysteine in the cytosol. MAR05338 (EC 2.3.1.199), encoded by ELOVL5 or ELOVL1 or ELOVL4 or ELOVL3 or ELOVL7 or ELOVL6 or ELOVL2. PMID 8898873, 11669511. Closed in the default model.
- H2O + N-acetyl-S-[2-carboxy-1-(1H-imidazol-4-yl)ethyl]-L-cysteine => acetate + S-[2-carboxy-1-(1H-imidazol-4-yl)ethyl]-L-cysteine in the cytosol. MAR05339 (EC 3.5.1.-), encoded by SIRT2 or SIRT6 or ACER3 or SIRT1 or SIRT5 or OARD1 or ACY3 or MACROD1 or NAAA or SIRT3 or NTAQ1 or NTAN1 or MACROD2 or SIRT7. PMID 11669511, 8898873. Closed in the default model.

Genes: CARNS1, CNDP2, CNDP1, DDC, HDC, HNMT, AOC1, MAOB, AOC3, AOC2, MAOA, ALDH3B1, ALDH3A1, ALDH3B2, ALDH1A3, HAL, FTCD, AMDHD1, UROC1, ELOVL5, ELOVL1, ELOVL4, ELOVL3, ELOVL7, ELOVL6, ELOVL2, SIRT2, SIRT6, ACER3, SIRT1, SIRT5, OARD1, ACY3, MACROD1, NAAA, SIRT3, NTAQ1, NTAN1, MACROD2, SIRT7, ALDH3A2, ALDH2, ALDH1B1, ALDH9A1, ALDH7A1

Subsystem: Histidine metabolism